Cardiolipin Biosynthesis CL(12:0/16:0/18:2(9Z,11Z)/i-24:0) (PW266879)

Organism: Mus musculus
Category: Metabolic
Propagated by homology from PW192387

Summary:
Cardiolipin (CL) is an important component of the inner mitochondrial membrane where it constitutes about 20% of the total lipid composition. It is essential for the optimal function of numerous enzymes that are involved in mitochondrial energy metabolism (Wikipedia). Cardiolipin biosynthesis occurs mainly in the mitochondria, but there also exists an alternative synthesis route for CDP-diacylglycerol that takes place in the endoplasmic reticulum. This second route may supplement this pathway. All membrane-localized enzymes are coloured dark green in the image. First, dihydroxyacetone phosphate (or glycerone phosphate) from glycolysis is used by the cytosolic enzyme glycerol-3-phosphate dehydrogenase [NAD(+)] to synthesize sn-glycerol 3-phosphate. Second, the mitochondrial outer membrane enzyme glycerol-3-phosphate acyltransferase esterifies an acyl-group to the sn-1 position of sn-glycerol 3-phosphate to form 1-acyl-sn-glycerol 3-phosphate (lysophosphatidic acid or LPA). Third, the enzyme 1-acyl-sn-glycerol-3-phosphate acyltransferase converts LPA into phosphatidic acid (PA or 1,2-diacyl-sn-glycerol 3-phosphate) by esterifying an acyl-group to the sn-2 position of the glycerol backbone. PA is then transferred to the inner mitochondrial membrane to continue cardiolipin synthesis. Fourth, magnesium-dependent phosphatidate cytidylyltransferase catalyzes the conversion of PA into CDP-diacylglycerol. Fifth, CDP-diacylglycerol--glycerol-3-phosphate 3-phosphatidyltransferase synthesizes phosphatidylglycerophosphate (PGP). Sixth, phosphatidylglycerophosphatase and protein-tyrosine phosphatase dephosphorylates PGP to form phosphatidylglycerol (PG). Last, cardiolipin synthase catalyzes the synthesis of cardiolipin by transferring a phosphatidyl group from a second CDP-diacylglycerol to PG. It requires a divalent metal cation cofactor.

Reactions among these elements:
1. Dihydroxyacetone phosphate + NADH => Glycerol 3-phosphate + NAD; catalysed by Glycerol-3-phosphate dehydrogenase [NAD(+)], cytoplasmic (Gpd1)
2. Lauroyl-CoA + Glycerol 3-phosphate => Coenzyme A + LysoPA(12:0/0:0); catalysed by Glycerol-3-phosphate acyltransferase (Gpam), glycerol-3-phosphate acyltransferase

Proteins:
Glycerol-3-phosphate dehydrogenase [NAD(+)], cytoplasmic (Gpd1, P13707); Glycerol-3-phosphate dehydrogenase [NAD(+)], cytoplasmic (Gpd1, Q5DTS5); 1-Acyl-sn-glycerol-3-phosphate acyltransferase epsilon (Agpat5, Q9D1E8); 1-acyl-sn-glycerol-3-phosphate acyltransferase epsilon (Agpat5, Q8CGN6); Phosphatidate cytidylyltransferase 2 (Cds2, Q99L43); Phosphatidate cytidylyltransferase 2 (Cds2, Q6NSU1); CDP-diacylglycerol--glycerol-3-phosphate 3-phosphatidyltransferase, mitochondrial (Pgs1, Q8BHF7); CDP-diacylglycerol--glycerol-3-phosphate 3-phosphatidyltransferase, mitochondrial (Pgs1, Q8R4R7); Phosphatidylglycerophosphatase and protein-tyrosine phosphatase 1 (Ptpmt1, Q66GT5); Phosphatidylglycerophosphatase and protein-tyrosine phosphatase 1 (Ptpmt1, Q9D622); Glycerol-3-phosphate acyltransferase; Cardiolipin synthase

Genes in the diagram:
Gpam, Crls1

Metabolites:
CDP-DG(12:0/16:0); CDP-DG(18:2(9Z,11Z)/i-24:0); Coenzyme A; Cytidine monophosphate; Cytidine triphosphate; Dihydroxyacetone phosphate; Glycerol 3-phosphate; Hydrogen Ion; Lauroyl-CoA; LysoPA(12:0/0:0); NAD; NADH; PA(12:0/16:0); PG(16:0/16:0); PGP(12:0/16:0); Phosphate; Pyrophosphate; Water